# Phosphatidylethanolamine Biosynthesis PE(14:0/18:2(9Z,12Z)) (SMP0015064, PW015936)

Organism: Homo sapiens
Category: Metabolite Pathway / Metabolic

## Description
Phosphatidylethanolamines (PE) are a class of phospholipids that incorporate a phosphoric acid headgroup into a diacylglycerol backbone. They are the second most abundant phospholipid in eukaryotic cell membranes, and contrary to phosphatidylcholine, it is concentrated with phosphatidylserine in the cell membrane's inner leaflet. In Homo sapiens, there exist two phosphatidylethanolamine biosynthesis pathways. In the visualization, all enzymes that are dark green in colour are membrane-localized. The first pathway synthesizes phosphatidylethanolamine from ethanolamine via the Kennedy pathway. First, the cytosol-localized enzyme choline/ethanolamine kinase catalyzes the conversion of choline into phosphocholine. Second, choline-phosphate cytidylyltransferase, localized to the endoplasmic reticulum membrane, catalyzes the conversion of phosphocholine to CDP-choline. Last, choline/ethanolaminephosphotransferase catalyzes phosphatidylcholine biosynthesis from CDP-choline. It requires either magnesium or manganese ions as cofactors. Phosphatidylethanolamine is also synthesized from phosphatidylserine at the mitochondrial inner membrane by phosphatidylserine decarboxylase. Phosphatidylserine, itself, is synthesized using a base-exchange reaction with phosphatidylcholine. This reaction is catalyzed by phosphatidylserine synthase which is located in the endoplasmic reticulum membrane.

## Reactions
1. L-Serine + PC(14:0/18:2(9Z,12Z)) => PS(14:0/18:2(9Z,12Z)) + Choline; enzyme: Phosphatidylserine synthase 1 (PTDSS1); EC 2.7.8.-
2. PS(14:0/18:2(9Z,12Z)) => Carbon dioxide + PE(14:0/18:2(9Z,12Z)); enzyme: Phosphatidylserine decarboxylase proenzyme (PISD)
3. Ethanolamine + Adenosine triphosphate => Adenosine diphosphate + Hydrogen Ion + O-Phosphoethanolamine; enzyme: Choline kinase alpha (CHKA); EC 2.7.1.82
4. Cytidine triphosphate + O-Phosphoethanolamine => CDP-Ethanolamine + Pyrophosphate; enzyme: Ethanolamine-phosphate cytidylyltransferase (PCYT2); EC 2.7.7.14
5. CDP-Ethanolamine + DG(14:0/18:2(9Z,12Z)/0:0) => Cytidine monophosphate + PE(14:0/18:2(9Z,12Z)); enzyme: Choline/ethanolaminephosphotransferase 1 (CEPT1)

## Linked pathways
Phosphatidylcholine Biosynthesis via PC(14:0/18:2(9Z,12Z))

## Proteins
Phosphatidylserine synthase 1 (PTDSS1, P48651); Phosphatidylserine decarboxylase proenzyme (PISD, Q9UG56); Ethanolamine-phosphate cytidylyltransferase (PCYT2, Q99447); Choline/ethanolaminephosphotransferase 1 (CEPT1, Q9Y6K0); Choline kinase alpha (CHKA, P35790)

## Metabolites
Adenosine diphosphate; Adenosine triphosphate; CDP-Ethanolamine; Carbon dioxide; Choline; Cytidine monophosphate; Cytidine triphosphate; DG(14:0/18:2(9Z,12Z)/0:0); Ethanolamine; Hydrogen Ion; L-Serine; O-Phosphoethanolamine; PC(14:0/18:2(9Z,12Z)); PE(14:0/18:2(9Z,12Z)); PS(14:0/18:2(9Z,12Z)); Pyrophosphate

## References
PMID 22791820, PMID 10893425, PMID 19915674, PMID 1618328, PMID 16554811, PMID 15489334, PMID 9083101, PMID 14702039